A KEGG organism pathway
Organism: Acholeplasma oculi (Prokaryotes > Bacteria > Mycoplasmatota > Acholeplasma)
Projected from a reference pathway through KEGG orthologs, so not all of it need apply to this organism.

Reaction sequence 1:
(1) Dimethylallyl diphosphate + Isopentenyl diphosphate <=> Geranyl diphosphate. Dimethylallyl diphosphate + Isopentenyl diphosphate <=> Diphosphate + Geranyl diphosphate (R01658, EC 2.5.1.1). Catalysed by geranylgeranyl diphosphate synthase, type II: Aocu_00710.
(2) Geranyl diphosphate + Isopentenyl diphosphate <=> trans,trans-Farnesyl diphosphate. Geranyl diphosphate + Isopentenyl diphosphate <=> Diphosphate + trans,trans-Farnesyl diphosphate (R02003, EC 2.5.1.10). Catalysed by geranylgeranyl diphosphate synthase, type II: Aocu_00710.
(3) trans,trans-Farnesyl diphosphate + Isopentenyl diphosphate <=> Geranylgeranyl diphosphate. trans,trans-Farnesyl diphosphate + Isopentenyl diphosphate <=> Diphosphate + Geranylgeranyl diphosphate (R02061, EC 2.5.1.29). Catalysed by geranylgeranyl diphosphate synthase, type II: Aocu_00710.

Reaction sequence 2 (genes listed for only part of it):
(1) L-Aspartate <=> 4-Phospho-L-aspartate. ATP + L-Aspartate <=> ADP + 4-Phospho-L-aspartate (R00480, EC 2.7.2.4). Catalysed by aspartate kinase: thrA (Aocu_09000).
(2) 4-Phospho-L-aspartate <=> L-Aspartate 4-semialdehyde. L-Aspartate 4-semialdehyde + Orthophosphate + NADP+ <=> 4-Phospho-L-aspartate + NADPH + H+ (R02291, EC 1.2.1.11). Catalysed by aspartate-semialdehyde dehydrogenase: asd (Aocu_08980).
(3) L-Aspartate 4-semialdehyde <=> (2S,4S)-4-Hydroxy-2,3,4,5-tetrahydrodipicolinate. L-Aspartate 4-semialdehyde + Pyruvate <=> (2S,4S)-4-Hydroxy-2,3,4,5-tetrahydrodipicolinate + H2O (R10147, EC 4.3.3.7). Catalysed by 4-hydroxy-tetrahydrodipicolinate synthase: dapA (Aocu_08970).
(4) (2S,4S)-4-Hydroxy-2,3,4,5-tetrahydrodipicolinate <=> 2,3,4,5-Tetrahydrodipicolinate. 2,3,4,5-Tetrahydrodipicolinate + NAD+ + H2O <=> (2S,4S)-4-Hydroxy-2,3,4,5-tetrahydrodipicolinate + NADH + H+ (R04198, EC 1.17.1.8). Catalysed by 4-hydroxy-tetrahydrodipicolinate reductase: dapB (Aocu_08960). Alternatively: 2,3,4,5-Tetrahydrodipicolinate + NADP+ + H2O <=> (2S,4S)-4-Hydroxy-2,3,4,5-tetrahydrodipicolinate + NADPH + H+ (R04199, EC 1.17.1.8). Catalysed by 4-hydroxy-tetrahydrodipicolinate reductase: dapB.
(5) 2,3,4,5-Tetrahydrodipicolinate <=> LL-2,6-Diaminoheptanedioate. Reaction R07613. No gene is listed for this step.
(6) LL-2,6-Diaminoheptanedioate <=> meso-2,6-Diaminoheptanedioate (R02735, EC 5.1.1.7). Catalysed by diaminopimelate epimerase: dapF (Aocu_08990).
(7) meso-2,6-Diaminoheptanedioate <=> L-Lysine. meso-2,6-Diaminoheptanedioate <=> L-Lysine + CO2 (R00451, EC 4.1.1.20). Catalysed by diaminopimelate decarboxylase: lysA (Aocu_09010).

Reaction sequence 3 (genes listed for only part of it):
(1) Phosphoenolpyruvate + D-Erythrose 4-phosphate <=> 2-Dehydro-3-deoxy-D-arabino-heptonate 7-phosphate. Phosphoenolpyruvate + D-Erythrose 4-phosphate + H2O <=> 2-Dehydro-3-deoxy-D-arabino-heptonate 7-phosphate + Orthophosphate (R01826, EC 2.5.1.54). Catalysed by 3-deoxy-7-phosphoheptulonate synthase: aroF (Aocu_12510).
(2) 2-Dehydro-3-deoxy-D-arabino-heptonate 7-phosphate <=> 3-Dehydroquinate. 2-Dehydro-3-deoxy-D-arabino-heptonate 7-phosphate <=> 3-Dehydroquinate + Orthophosphate (R03083, EC 4.2.3.4). Catalysed by 3-dehydroquinate synthase: aroB (Aocu_12490).
(3) 3-Dehydroquinate <=> 3-Dehydroshikimate. 3-Dehydroquinate <=> 3-Dehydroshikimate + H2O (R03084, EC 4.2.1.10). Catalysed by 3-dehydroquinate dehydratase II: aroQ (Aocu_10000).
(4) 3-Dehydroshikimate <=> Shikimate. Reaction R02413. No gene is listed for this step.
(5) Shikimate <=> Shikimate 3-phosphate. ATP + Shikimate <=> ADP + Shikimate 3-phosphate (R02412, EC 2.7.1.71). Catalysed by shikimate kinase: aroK (Aocu_10010).
(6) Shikimate 3-phosphate <=> 5-O-(1-Carboxyvinyl)-3-phosphoshikimate. Phosphoenolpyruvate + Shikimate 3-phosphate <=> Orthophosphate + 5-O-(1-Carboxyvinyl)-3-phosphoshikimate (R03460, EC 2.5.1.19). Catalysed by 3-phosphoshikimate 1-carboxyvinyltransferase: aroA (Aocu_12480).
(7) 5-O-(1-Carboxyvinyl)-3-phosphoshikimate <=> Chorismate. 5-O-(1-Carboxyvinyl)-3-phosphoshikimate <=> Chorismate + Orthophosphate (R01714, EC 4.2.3.5). Catalysed by chorismate synthase: aroC (Aocu_12450).

Reaction sequence 4 (genes listed for only part of it):
(1) Acetyl-CoA <=> Acetoacetyl-CoA. 2 Acetyl-CoA <=> CoA + Acetoacetyl-CoA (R00238, EC 2.3.1.9). Catalysed by acetyl-CoA C-acetyltransferase: fadI (Aocu_06470).
(2) Acetoacetyl-CoA + Acetyl-CoA <=> (S)-3-Hydroxy-3-methylglutaryl-CoA. (S)-3-Hydroxy-3-methylglutaryl-CoA + CoA <=> Acetyl-CoA + H2O + Acetoacetyl-CoA (R01978, EC 2.3.3.10). Catalysed by hydroxymethylglutaryl-CoA synthase: hmgS (Aocu_12420).
(3) (S)-3-Hydroxy-3-methylglutaryl-CoA <=> (R)-Mevalonate. Reaction R02082. No gene is listed for this step.
(4) (R)-Mevalonate <=> (R)-5-Phosphomevalonate. ATP + (R)-Mevalonate <=> ADP + (R)-5-Phosphomevalonate (R02245, EC 2.7.1.36). Catalysed by mevalonate kinase: mvk (Aocu_09110).
(5) (R)-5-Phosphomevalonate <=> (R)-5-Diphosphomevalonate. ATP + (R)-5-Phosphomevalonate <=> ADP + (R)-5-Diphosphomevalonate (R03245, EC 2.7.4.2). Catalysed by phosphomevalonate kinase: mvaK (Aocu_09090).
(6) (R)-5-Diphosphomevalonate <=> Isopentenyl diphosphate. ATP + (R)-5-Diphosphomevalonate <=> ADP + Orthophosphate + Isopentenyl diphosphate + CO2 (R01121, EC 4.1.1.33). Catalysed by diphosphomevalonate decarboxylase: mvaD (Aocu_09100).
(7) Isopentenyl diphosphate <=> Dimethylallyl diphosphate (R01123, EC 5.3.3.2). Catalysed by isopentenyl-diphosphate Delta-isomerase: fni (Aocu_09080).

Reaction sequence 5 (genes listed for only part of it):
(1) D-Glucose 1-phosphate <=> ADP-glucose. ATP + D-Glucose 1-phosphate <=> Diphosphate + ADP-glucose (R00948, EC 2.7.7.27). Catalysed by glucose-1-phosphate adenylyltransferase: glgC (Aocu_07440).
(2) ADP-glucose <=> Amylose. ADP-glucose + Amylose <=> ADP + Amylose (R02421, EC 2.4.1.21). Catalysed by starch synthase: glgA (Aocu_07430).
(3) Amylose <=> Starch (R02110, EC 2.4.1.18). Catalysed by 1,4-alpha-glucan branching enzyme: glgB (Aocu_06680).
(4) Starch <=> Maltodextrin. Reaction R11261. No gene is listed for this step.
(5) Maltodextrin <=> 1-alpha-D-[(1->4)-alpha-D-Glucosyl](n-1)-alpha-D-glucopyranoside. Reaction R01824. No gene is listed for this step.
(6) 1-alpha-D-[(1->4)-alpha-D-Glucosyl](n-1)-alpha-D-glucopyranoside <=> alpha,alpha-Trehalose. Reaction R11256. No gene is listed for this step.

Further reactions:
  trans,trans-Farnesyl diphosphate <=> Presqualene diphosphate. 2 trans,trans-Farnesyl diphosphate <=> Diphosphate + Presqualene diphosphate (R00702, EC 2.5.1.96). Catalysed by 4,4'-diapophytoene synthase: Aocu_02610.
  2,3-Dimethyl-5-phytylquinol <=> gamma-Tocopherol (R07502, EC 5.5.1.24). Catalysed by tocopherol cyclase: Aocu_02520.
  2-Methyl-6-phytylquinol <=> delta-Tocopherol (R07503, EC 5.5.1.24). Catalysed by tocopherol cyclase: Aocu_02520.
  6-Geranylgeranyl-2,3-dimethylbenzene-1,4-diol <=> gamma-Tocotrienol. gamma-Tocotrienol <=> 6-Geranylgeranyl-2,3-dimethylbenzene-1,4-diol (R10624, EC 5.5.1.24). Catalysed by tocopherol cyclase: Aocu_02520.
  6-Geranylgeranyl-2-methylbenzene-1,4-diol <=> delta-Tocotrienol. delta-Tocotrienol <=> 6-Geranylgeranyl-2-methylbenzene-1,4-diol (R10623, EC 5.5.1.24). Catalysed by tocopherol cyclase: Aocu_02520.
  15-cis-Phytoene <=> all-trans-Phytofluene. 15-cis-Phytoene + Acceptor <=> all-trans-Phytofluene + Reduced acceptor (R09692, EC 1.3.99.28, 1.3.99.29, 1.3.99.31). Catalysed by phytoene desaturase: ctrI (Aocu_02600).
  all-trans-Phytofluene <=> all-trans-zeta-Carotene. all-trans-Phytofluene + Acceptor <=> all-trans-zeta-Carotene + Reduced acceptor (R04787, EC 1.3.99.28, 1.3.99.29, 1.3.99.31). Catalysed by phytoene desaturase: ctrI.
  all-trans-zeta-Carotene <=> all-trans-Neurosporene. all-trans-zeta-Carotene + Reduced acceptor + Oxygen <=> all-trans-Neurosporene + 2 H2O + Acceptor (R04798, EC 1.3.99.26, 1.3.99.28, 1.3.99.31). Catalysed by phytoene desaturase: ctrI.
  all-trans-Neurosporene <=> Lycopene. all-trans-Neurosporene + Reduced acceptor + Oxygen <=> Lycopene + Acceptor + 2 H2O (R04800, EC 1.3.99.26, 1.3.99.31). Catalysed by phytoene desaturase: ctrI.
  (S)-3-Hydroxy-3-methylglutaryl-CoA <=> (R)-Mevalonate. (R)-Mevalonate + CoA + 2 NAD+ <=> (S)-3-Hydroxy-3-methylglutaryl-CoA + 2 NADH + 2 H+ (R02081, EC 1.1.1.88). Catalysed by hydroxymethylglutaryl-CoA reductase: mvaA (Aocu_12430).
  3-Methyl-2-oxobutanoic acid <=> L-Valine. L-Valine + 2-Oxoglutarate <=> 3-Methyl-2-oxobutanoic acid + L-Glutamate (R01214, EC 2.6.1.42). Catalysed by branched-chain amino acid aminotransferase: ilvE (Aocu_03400).
  (S)-3-Methyl-2-oxopentanoic acid <=> L-Isoleucine. L-Isoleucine + 2-Oxoglutarate <=> (S)-3-Methyl-2-oxopentanoic acid + L-Glutamate (R02199, EC 2.6.1.42). Catalysed by branched-chain amino acid aminotransferase: ilvE.
  Coproporphyrinogen III <=> Protoporphyrinogen IX. Coproporphyrinogen III + 2 S-Adenosyl-L-methionine <=> Protoporphyrinogen IX + 2 CO2 + 2 L-Methionine + 2 5'-Deoxyadenosine (R06895, EC 1.3.98.3). Catalysed by oxygen-independent coproporphyrinogen III oxidase: hemN (Aocu_07480).
  2-Phosphoglycolate <=> Glycolate. 2-Phosphoglycolate + H2O <=> Glycolate + Orthophosphate (R01334, EC 3.1.3.18). Catalysed by phosphoglycolate phosphatase: gph (Aocu_07820).
  Glycine <=> L-Serine. 5,10-Methylenetetrahydrofolate + Glycine + H2O <=> Tetrahydrofolate + L-Serine (R00945, EC 2.1.2.1). Catalysed by glycine hydroxymethyltransferase: glyA (Aocu_13950).
  Glycine <=> Ammonia. Glycine + Tetrahydrofolate + NAD+ <=> 5,10-Methylenetetrahydrofolate + Ammonia + CO2 + NADH + H+ (R01221, EC 1.4.1.27). Catalysed by glycine cleavage system P protein (glycine dehydrogenase) subunit 1: gcvP1 (Aocu_10460); glycine cleavage system P protein (glycine dehydrogenase) subunit 2: gcvP2 (Aocu_10470); dihydrolipoyl dehydrogenase: lpd (Aocu_00930); glycine cleavage system T protein (aminomethyltransferase): gcvT (Aocu_10440); glycine cleavage system H protein: gcvH (Aocu_10450).
  Riboflavin <=> FMN. ATP + Riboflavin <=> ADP + FMN (R00549, EC 2.7.1.26). Catalysed by riboflavin kinase / FMN adenylyltransferase: ribF (Aocu_09180).
  FMN <=> FAD. ATP + FMN <=> Diphosphate + FAD (R00161, EC 2.7.7.2). Catalysed by riboflavin kinase / FMN adenylyltransferase: ribF.
  Anthraniloyl-CoA <=> 2-Methylquinolin-4-ol. Anthraniloyl-CoA + 2 Malonyl-CoA <=> 2-Methylquinolin-4-ol + 3 CO2 + 3 CoA (R12049, EC 2.3.1.-). Catalysed by acyl carrier protein: acpP (Aocu_12220).
  Indoleglycerol phosphate <=> Indole. Indoleglycerol phosphate <=> Indole + D-Glyceraldehyde 3-phosphate (R02340, EC 4.2.1.20). Catalysed by tryptophan synthase beta chain: trpB (Aocu_00740).
  L-Methionine <=> S-Adenosyl-L-methionine. Orthophosphate + Diphosphate + S-Adenosyl-L-methionine <=> ATP + L-Methionine + H2O (R00177, EC 2.5.1.6). Catalysed by S-adenosylmethionine synthetase: metK1 (Aocu_08700), metK2 (Aocu_11100).
  Ammonia <=> L-Glutamine. ATP + L-Glutamate + Ammonia <=> ADP + Orthophosphate + L-Glutamine (R00253, EC 6.3.1.2). Catalysed by glutamine synthetase: glnA (Aocu_04050).
  Indoleglycerol phosphate <=> L-Tryptophan. L-Serine + Indoleglycerol phosphate <=> L-Tryptophan + D-Glyceraldehyde 3-phosphate + H2O (R02722, EC 4.2.1.20). Catalysed by tryptophan synthase beta chain: trpB.
  Prephenate <=> Phenylpyruvate. Prephenate <=> Phenylpyruvate + H2O + CO2 (R01373, EC 4.2.1.51). Catalysed by prephenate dehydratase: pheA (Aocu_02130).
  Phenylpyruvate <=> L-Phenylalanine. L-Phenylalanine + 2-Oxoglutarate <=> Phenylpyruvate + L-Glutamate (R00694, EC 2.6.1.1). Catalysed by aspartate aminotransferase: nifS (Aocu_14290).
  L-Arogenate <=> L-Phenylalanine. L-Arogenate <=> L-Phenylalanine + H2O + CO2 (R00691, EC 4.2.1.51). Catalysed by prephenate dehydratase: pheA.
  Presqualene diphosphate <=> 4,4'-Diapophytoene. Presqualene diphosphate <=> 4,4'-Diapophytoene + Diphosphate (R09793, EC 2.5.1.96). Catalysed by 4,4'-diapophytoene synthase: Aocu_02610.
  trans,trans-Farnesyl diphosphate <=> di-trans,poly-cis-Undecaprenyl diphosphate. trans,trans-Farnesyl diphosphate + 8 Isopentenyl diphosphate <=> di-trans,poly-cis-Undecaprenyl diphosphate + 8 Diphosphate (R06447, EC 2.5.1.31). Catalysed by undecaprenyl diphosphate synthase: uppS (Aocu_03410).
  Acyl-carrier protein + Malonyl-CoA <=> Malonyl-[acyl-carrier protein]. Malonyl-CoA + Acyl-carrier protein <=> CoA + Malonyl-[acyl-carrier protein] (R01626, EC 2.3.1.39). Catalysed by [acyl-carrier-protein] S-malonyltransferase: fabD (Aocu_06040).
  Acetyl-CoA <=> Malonyl-CoA. ATP + Acetyl-CoA + HCO3- <=> ADP + Orthophosphate + Malonyl-CoA (R00742, EC 6.4.1.2). Catalysed by acetyl-CoA carboxylase, biotin carboxylase subunit: accG (Aocu_05990); acetyl-CoA carboxylase carboxyl transferase subunit alpha: accA (Aocu_06010); acetyl-CoA carboxylase carboxyl transferase subunit beta: accD (Aocu_06000); acetyl-CoA carboxylase biotin carboxyl carrier protein: accE (Aocu_05980).
  Acetaldehyde <=> Acetate. Acetaldehyde + NAD+ + H2O <=> Acetate + NADH + H+ (R00710, EC 1.2.1.3). Catalysed by aldehyde dehydrogenase (NAD+): alkH (Aocu_03650).
  cis-beta-D-Glucosyl-2-hydroxycinnamate <=> cis-2-Hydroxycinnamate. cis-beta-D-Glucosyl-2-hydroxycinnamate + H2O <=> cis-2-Hydroxycinnamate + D-Glucose (R04998, EC 3.2.1.21). Catalysed by beta-glucosidase: Aocu_07840, bglX (Aocu_07990).
  Malonyl-CoA <=> Dodecanoyl-[acyl-carrier protein]. Malonyl-CoA + Acetyl-CoA <=> Dodecanoyl-[acyl-carrier protein] (R11671). Catalysed by 3-oxoacyl-[acyl-carrier protein] reductase: fabG1 (Aocu_06050), fabG2 (Aocu_06480); [acyl-carrier-protein] S-malonyltransferase: fabD.
  L-Aspartate <=> Oxaloacetate. L-Aspartate + 2-Oxoglutarate <=> Oxaloacetate + L-Glutamate (R00355, EC 2.6.1.1). Catalysed by aspartate aminotransferase: nifS.
  Pyruvate <=> Phosphoenolpyruvate. ATP + Pyruvate <=> ADP + Phosphoenolpyruvate (R00200, EC 2.7.1.40). Catalysed by pyruvate kinase: pykF (Aocu_04020).
  Pyruvate <=> Acetyl-CoA. Pyruvate + CoA + NAD+ <=> Acetyl-CoA + CO2 + NADH + H+ (R00209, EC 1.2.1.104). Catalysed by pyruvate dehydrogenase E1 component subunit alpha: pdhA (Aocu_00900); pyruvate dehydrogenase E1 component subunit beta: pdhB (Aocu_00910); dihydrolipoyl dehydrogenase: lpd; pyruvate dehydrogenase E2 component (dihydrolipoyllysine-residue acetyltransferase): aceF (Aocu_00920).
  L-Tyrosine <=> 3-(4-Hydroxyphenyl)pyruvate. L-Tyrosine + 2-Oxoglutarate <=> 3-(4-Hydroxyphenyl)pyruvate + L-Glutamate (R00734, EC 2.6.1.1). Catalysed by aspartate aminotransferase: nifS.
  Dimethylallyl diphosphate <=> tRNA containing 6-isopentenyladenosine. Dimethylallyl diphosphate + tRNA adenine <=> Diphosphate + tRNA containing 6-isopentenyladenosine (R01122, EC 2.5.1.75). Catalysed by tRNA dimethylallyltransferase: miaA (Aocu_10020).
  2-Oxoglutarate <=> Succinyl-CoA. 2-Oxoglutarate + CoA + NAD+ <=> Succinyl-CoA + CO2 + NADH + H+ (R08549, EC 1.2.1.105). Catalysed by dihydrolipoyl dehydrogenase: lpd.
  Heme <=> 5-Oxo-delta-bilirubin. Heme + 5 Reduced acceptor + 4 Oxygen <=> 5-Oxo-delta-bilirubin + Fe2+ + Formaldehyde + 5 Acceptor + 4 H2O (R10468, EC 1.14.99.48). Catalysed by heme oxygenase (staphylobilin-producing): Aocu_05200.
  3-Phospho-D-glycerate <=> 3-Phospho-D-glyceroyl phosphate. ATP + 3-Phospho-D-glycerate <=> ADP + 3-Phospho-D-glyceroyl phosphate (R01512, EC 2.7.2.3). Catalysed by phosphoglycerate kinase: pgk (Aocu_02900).
  L-Serine <=> Pyruvate. L-Serine <=> Pyruvate + Ammonia (R00220, EC 4.3.1.17). Catalysed by L-serine dehydratase: sdaA (Aocu_05690).
  2-Oxo-5-methylthiopentanoic acid <=> Homomethionine. 2-Oxo-5-methylthiopentanoic acid + L-Amino acid <=> Homomethionine + 2-Oxo acid (R08622, EC 2.6.1.-). Catalysed by branched-chain amino acid aminotransferase: ilvE.
  2-Phospho-D-glycerate <=> Phosphoenolpyruvate. 2-Phospho-D-glycerate <=> Phosphoenolpyruvate + H2O (R00658, EC 4.2.1.11). Catalysed by enolase 1/2/3: eno (Aocu_10400).
  2-Phospho-D-glycerate <=> 3-Phospho-D-glycerate (R01518, EC 5.4.2.12). Catalysed by 2,3-bisphosphoglycerate-independent phosphoglycerate mutase: gpmI (Aocu_10420).
  L-Proline <=> (S)-1-Pyrroline-5-carboxylate. L-Proline + NAD+ <=> (S)-1-Pyrroline-5-carboxylate + NADH + H+ (R01248, EC 1.5.1.2). Catalysed by pyrroline-5-carboxylate reductase: proC (Aocu_05510).
  L-Proline <=> (S)-1-Pyrroline-5-carboxylate. L-Proline + NADP+ <=> (S)-1-Pyrroline-5-carboxylate + NADPH + H+ (R01251, EC 1.5.1.2). Catalysed by pyrroline-5-carboxylate reductase: proC.
  Links D-Glyceraldehyde and D-Glycerate. D-Glyceraldehyde + NAD+ + H2O <=> D-Glycerate + NADH + H+ (R01752, EC 1.2.1.3). Catalysed by aldehyde dehydrogenase (NAD+): alkH.
  Phosphatidate <=> CDP-diacylglycerol. CTP + Phosphatidate <=> Diphosphate + CDP-diacylglycerol (R01799, EC 2.7.7.41). Catalysed by phosphatidate cytidylyltransferase: cdsA (Aocu_03420).
  Phosphatidate <=> 1-Acyl-sn-glycerol 3-phosphate. Phosphatidate + CoA <=> 1-Acyl-sn-glycerol 3-phosphate + Acyl-CoA (R02241, EC 2.3.1.51). Catalysed by 1-acyl-sn-glycerol-3-phosphate acyltransferase: plsC (Aocu_07580).
  sn-Glycerol 3-phosphate <=> Glycerone phosphate. sn-Glycerol 3-phosphate + NAD+ <=> Glycerone phosphate + NADH + H+ (R00842, EC 1.1.1.94). Catalysed by glycerol-3-phosphate dehydrogenase (NAD(P)+): gpsA (Aocu_09940).
  sn-Glycerol 3-phosphate <=> Glycerone phosphate. sn-Glycerol 3-phosphate + NADP+ <=> Glycerone phosphate + NADPH + H+ (R00844, EC 1.1.1.94). Catalysed by glycerol-3-phosphate dehydrogenase (NAD(P)+): gpsA.
  sn-Glycerol 3-phosphate <=> 1-Acyl-sn-glycerol 3-phosphate. Acyl phosphate + sn-Glycerol 3-phosphate <=> 1-Acyl-sn-glycerol 3-phosphate + Orthophosphate (R12241, EC 2.3.1.275). Catalysed by acyl phosphate:glycerol-3-phosphate acyltransferase: plsY (Aocu_06850).
  D-Ribulose 5-phosphate <=> D-Xylulose 5-phosphate (R01529, EC 5.1.3.1). Catalysed by ribulose-phosphate 3-epimerase: rpe (Aocu_12080).
  D-Fructose 6-phosphate <=> D-Fructose 1,6-bisphosphate. ATP + D-Fructose 6-phosphate <=> ADP + D-Fructose 1,6-bisphosphate (R00756, EC 2.7.1.11). Catalysed by 6-phosphofructokinase 1: pfkA2 (Aocu_04010); ATP-dependent phosphofructokinase / diphosphate-dependent phosphofructokinase: pfkA1 (Aocu_04000).
  D-Fructose 1,6-bisphosphate <=> Glycerone phosphate + D-Glyceraldehyde 3-phosphate (R01068, EC 4.1.2.13). Catalysed by fructose-bisphosphate aldolase, class II: fba (Aocu_14470).
  D-Glyceraldehyde 3-phosphate <=> Glycerone phosphate (R01015, EC 5.3.1.1). Catalysed by triosephosphate isomerase (TIM): tpiA (Aocu_02930).
  D-Glyceraldehyde 3-phosphate <=> 3-Phospho-D-glyceroyl phosphate. D-Glyceraldehyde 3-phosphate + Orthophosphate + NAD+ <=> 3-Phospho-D-glyceroyl phosphate + NADH + H+ (R01061, EC 1.2.1.12). Catalysed by glyceraldehyde 3-phosphate dehydrogenase (phosphorylating): gapA (Aocu_03160).
  D-Glyceraldehyde 3-phosphate + D-Fructose 6-phosphate <=> D-Erythrose 4-phosphate + D-Xylulose 5-phosphate. D-Fructose 6-phosphate + D-Glyceraldehyde 3-phosphate <=> D-Erythrose 4-phosphate + D-Xylulose 5-phosphate (R01067, EC 2.2.1.1). Catalysed by transketolase: tkt (Aocu_13810).
  D-Glyceraldehyde 3-phosphate + Sedoheptulose 7-phosphate <=> D-Xylulose 5-phosphate + D-Ribose 5-phosphate. Sedoheptulose 7-phosphate + D-Glyceraldehyde 3-phosphate <=> D-Ribose 5-phosphate + D-Xylulose 5-phosphate (R01641, EC 2.2.1.1). Catalysed by transketolase: tkt.
  D-Ribose 5-phosphate <=> 5-Phospho-alpha-D-ribose 1-diphosphate. ATP + D-Ribose 5-phosphate <=> AMP + 5-Phospho-alpha-D-ribose 1-diphosphate (R01049, EC 2.7.6.1). Catalysed by ribose-phosphate pyrophosphokinase: prs (Aocu_14340).
  D-Ribose 5-phosphate <=> D-Ribulose 5-phosphate (R01056, EC 5.3.1.6). Catalysed by ribose 5-phosphate isomerase B: rpiB (Aocu_12620).
  D-Fructose 6-phosphate <=> D-Fructose 1,6-bisphosphate. Diphosphate + D-Fructose 6-phosphate <=> Orthophosphate + D-Fructose 1,6-bisphosphate (R00764, EC 2.7.1.90). Catalysed by ATP-dependent phosphofructokinase / diphosphate-dependent phosphofructokinase: pfkA1.
  2-Oxoadipate <=> Glutaryl-CoA. 2-Oxoadipate + CoA + NAD+ <=> Glutaryl-CoA + CO2 + NADH + H+ (R01933, EC 1.2.1.-). Catalysed by dihydrolipoyl dehydrogenase: lpd.
  Indole <=> L-Tryptophan. L-Serine + Indole <=> L-Tryptophan + H2O (R00674, EC 4.2.1.20). Catalysed by tryptophan synthase beta chain: trpB.
  2,3,4,5-Tetrahydrodipicolinate <=> N-Acetyl-L-2-amino-6-oxopimelate. 2,3,4,5-Tetrahydrodipicolinate + Acetyl-CoA + H2O <=> N-Acetyl-L-2-amino-6-oxopimelate + CoA (R04364, EC 2.3.1.89). Catalysed by tetrahydrodipicolinate N-acetyltransferase: dapH (Aocu_08950).
  L-Arginine <=> Agmatine. L-Arginine <=> Agmatine + CO2 (R00566, EC 4.1.1.19). Catalysed by arginine decarboxylase: ldcC (Aocu_00860).
  Agmatine <=> Putrescine. Agmatine + H2O <=> Putrescine + Urea (R01157, EC 3.5.3.11). Catalysed by agmatinase: speB (Aocu_00870).
  Prephenate <=> 3-(4-Hydroxyphenyl)pyruvate. Prephenate + NAD+ <=> 3-(4-Hydroxyphenyl)pyruvate + CO2 + NADH + H+ (R01728, EC 1.3.1.12). Catalysed by prephenate dehydrogenase: tyrA (Aocu_12500).
  D-Glucose 1-phosphate <=> alpha-D-Glucose 6-phosphate (R00959, EC 5.4.2.2). Catalysed by phosphoglucomutase: pgm (Aocu_09550).
  alpha-D-Glucose 6-phosphate <=> beta-D-Glucose 6-phosphate (R02739, EC 5.3.1.9). Catalysed by glucose-6-phosphate isomerase: pgi (Aocu_00350).
  beta-D-Glucose 6-phosphate <=> D-Glucono-1,5-lactone 6-phosphate. beta-D-Glucose 6-phosphate + NADP+ <=> D-Glucono-1,5-lactone 6-phosphate + NADPH + H+ (R02736, EC 1.1.1.363, 1.1.1.49). Catalysed by glucose-6-phosphate 1-dehydrogenase: zwf (Aocu_05150).
  D-Glucono-1,5-lactone 6-phosphate <=> 6-Phospho-D-gluconate. D-Glucono-1,5-lactone 6-phosphate + H2O <=> 6-Phospho-D-gluconate (R02035, EC 3.1.1.31). Catalysed by 6-phosphogluconolactonase: pgl (Aocu_12230).
  6-Phospho-D-gluconate <=> D-Ribulose 5-phosphate. 6-Phospho-D-gluconate + NADP+ <=> D-Ribulose 5-phosphate + CO2 + NADPH + H+ (R01528, EC 1.1.1.44). Catalysed by 6-phosphogluconate dehydrogenase: gndA (Aocu_05140).
  6-Phospho-D-gluconate <=> D-Ribulose 5-phosphate. 6-Phospho-D-gluconate + NAD+ <=> D-Ribulose 5-phosphate + CO2 + NADH + H+ (R10221, EC 1.1.1.343). Catalysed by 6-phosphogluconate dehydrogenase: gndA.
  beta-D-Glucose 6-phosphate <=> D-Glucono-1,5-lactone 6-phosphate. beta-D-Glucose 6-phosphate + NAD+ <=> D-Glucono-1,5-lactone 6-phosphate + NADH + H+ (R10907, EC 1.1.1.363). Catalysed by glucose-6-phosphate 1-dehydrogenase: zwf.
  alpha-D-Glucose 6-phosphate <=> beta-D-Fructose 6-phosphate (R02740, EC 5.3.1.9). Catalysed by glucose-6-phosphate isomerase: pgi.
  alpha-D-Glucose 6-phosphate <=> D-Fructose 6-phosphate (R13199, EC 5.3.1.9). Catalysed by glucose-6-phosphate isomerase: pgi.
  D-Glucose 1-phosphate <=> D-Glucose 6-phosphate (R08639, EC 5.4.2.2). Catalysed by phosphoglucomutase: pgm.
  D-Glucose 6-phosphate <=> D-Fructose 6-phosphate (R00771, EC 5.3.1.9). Catalysed by glucose-6-phosphate isomerase: pgi.
  Starch <=> D-Glucose 1-phosphate. Starch + Orthophosphate <=> Amylose + D-Glucose 1-phosphate (R02111, EC 2.4.1.1). Catalysed by glycogen phosphorylase: malP (Aocu_06670); 4-alpha-glucanotransferase: malQ (Aocu_07270); pullulanase: malS (Aocu_06700), pulA (Aocu_07350).
  Starch <=> Maltose + Dextrin. Starch <=> Dextrin + Maltose (R02112, EC 3.2.1.1, 3.2.1.133). Catalysed by alpha-amylase: Aocu_07370; cyclomaltodextrinase / maltogenic alpha-amylase / neopullulanase: nplT (Aocu_07290), Aocu_07300.
  Maltodextrin <=> Maltose. Maltodextrin + H2O <=> Maltose (R11262, EC 3.2.1.1, 3.2.1.133). Catalysed by alpha-amylase: Aocu_07370; cyclomaltodextrinase / maltogenic alpha-amylase / neopullulanase: nplT, Aocu_07300.
  Aminofructose 6-phosphate <=> Iminoerythrose 4-phosphate. Aminofructose 6-phosphate + D-Ribose 5-phosphate <=> Iminoerythrose 4-phosphate + Sedoheptulose 7-phosphate (R06590, EC 2.2.1.1). Catalysed by transketolase: tkt.
  AMP <=> ADP. ATP + AMP <=> 2 ADP (R00127, EC 2.7.4.3). Catalysed by adenylate kinase: adk (Aocu_13480).
  Xanthosine 5'-phosphate <=> Xanthine. Xanthosine 5'-phosphate + Diphosphate <=> Xanthine + 5-Phospho-alpha-D-ribose 1-diphosphate (R02142, EC 2.4.2.8). Catalysed by hypoxanthine phosphoribosyltransferase: hprT (Aocu_00160).
  Xanthosine 5'-phosphate <=> Xanthosine. Xanthosine 5'-phosphate + H2O <=> Xanthosine + Orthophosphate (R02719, EC 3.1.3.5). Catalysed by 5'/3'-nucleotidase: surE (Aocu_07690).
  Xanthosine <=> Xanthine. Xanthosine + Orthophosphate <=> Xanthine + alpha-D-Ribose 1-phosphate (R02297, EC 2.4.2.1). Catalysed by purine-nucleoside phosphorylase: deoD (Aocu_07660).
  L-Asparagine <=> L-Aspartate. L-Asparagine + H2O <=> L-Aspartate + Ammonia (R00485, EC 3.5.1.1). Catalysed by L-asparaginase: ansA (Aocu_07510).
  L-Asparagine <=> L-Aspartate. ATP + L-Aspartate + L-Glutamine + H2O <=> AMP + Diphosphate + L-Asparagine + L-Glutamate (R00578, EC 6.3.5.4). Catalysed by asparagine synthase (glutamine-hydrolysing): asnB (Aocu_08040).
  (S)-Lactate <=> Pyruvate. (S)-Lactate + NAD+ <=> Pyruvate + NADH + H+ (R00703, EC 1.1.1.27). Catalysed by L-lactate dehydrogenase: ldh (Aocu_02230).
  Ethanol <=> Acetaldehyde. Ethanol + NAD+ <=> Acetaldehyde + NADH + H+ (R00754, EC 1.1.1.1). Catalysed by acetaldehyde dehydrogenase / alcohol dehydrogenase: adhE2 (Aocu_12200).
  L-Leucine <=> 4-Methyl-2-oxopentanoate. L-Leucine + 2-Oxoglutarate <=> 4-Methyl-2-oxopentanoate + L-Glutamate (R01090, EC 2.6.1.42). Catalysed by branched-chain amino acid aminotransferase: ilvE.
  alpha-D-Glucose <=> beta-D-Glucose (R01602, EC 5.1.3.3). Catalysed by aldose 1-epimerase: galM1 (Aocu_11220), galM2 (Aocu_11700).
  Apo-[acyl-carrier protein] <=> Acyl-carrier protein. CoA + Apo-[acyl-carrier protein] <=> Adenosine 3',5'-bisphosphate + Acyl-carrier protein (R01625, EC 2.7.8.7). Catalysed by holo-[acyl-carrier protein] synthase: acpS (Aocu_00530).
  Prunasin <=> Mandelonitrile. Prunasin + H2O <=> Mandelonitrile + D-Glucose (R02558, EC 3.2.1.21). Catalysed by beta-glucosidase: Aocu_07840, bglX.
  Prunasin <=> Amygdalin. Prunasin + D-Glucose <=> Amygdalin + H2O (R02985, EC 3.2.1.21). Catalysed by beta-glucosidase: Aocu_07840, bglX.
  1-(5'-Phosphoribosyl)-5-amino-4-(N-succinocarboxamide)-imidazole <=> 1-(5'-Phosphoribosyl)-5-amino-4-imidazolecarboxamide. 1-(5'-Phosphoribosyl)-5-amino-4-(N-succinocarboxamide)-imidazole <=> Fumarate + 1-(5'-Phosphoribosyl)-5-amino-4-imidazolecarboxamide (R04559, EC 4.3.2.2). Catalysed by adenylosuccinate lyase: purB (Aocu_06130).
  UDP-glucose <=> D-Glucose 1-phosphate. UTP + D-Glucose 1-phosphate <=> Diphosphate + UDP-glucose (R00289, EC 2.7.7.9). Catalysed by UTP--glucose-1-phosphate uridylyltransferase: galU (Aocu_09450).
  D-Fructose <=> D-Fructose 6-phosphate. ATP + D-Fructose <=> ADP + D-Fructose 6-phosphate (R00760, EC 2.7.1.4). Catalysed by fructokinase: Aocu_03660.
  Sucrose <=> D-Fructose. Sucrose + H2O <=> D-Fructose + D-Glucose (R00801, EC 3.2.1.26). Catalysed by beta-fructofuranosidase: Aocu_01420, Aocu_01560.
  Enzyme N6-(dihydrolipoyl)lysine + NAD+ <=> Enzyme N6-(lipoyl)lysine + NADH + H+ (R07618, EC 1.8.1.4). Catalysed by dihydrolipoyl dehydrogenase: lpd.

Other genes on the map:
  plsX (Aocu_12350): Phosphate acyltransferase PlsX [K03621; EC 2.3.1.274]

This pathway is Biosynthesis of secondary metabolites - Acholeplasma oculi.
KEGG pathway aoc01110
Class: Pathway map

Modules complete in this genome:
  C10-C20 isoprenoid biosynthesis, bacteria (M00364)

Related pathways:
  Glycolysis / Gluconeogenesis; Citrate cycle (TCA cycle); Pentose phosphate pathway; Mycolic acid biosynthesis; Ubiquinone and other terpenoid-quinone biosynthesis; Arginine biosynthesis; Purine metabolism; Alanine, aspartate and glutamate metabolism; Glycine, serine and threonine metabolism; Monobactam biosynthesis; Cysteine and methionine metabolism; Valine, leucine and isoleucine degradation; Valine, leucine and isoleucine biosynthesis; Lysine biosynthesis; Tryptophan metabolism; Phenylalanine, tyrosine and tryptophan biosynthesis; Cyanoamino acid metabolism; Starch and sucrose metabolism; Glycerophospholipid metabolism; Glyoxylate and dicarboxylate metabolism; Butanoate metabolism; Riboflavin metabolism; Pantothenate and CoA biosynthesis; Porphyrin metabolism; Terpenoid backbone biosynthesis; Carotenoid biosynthesis; Biosynthesis of various plant secondary metabolites
